Organism: Saccharomyces cerevisiae
Category: Metabolite Pathway / Metabolic

Steps
1. Hydrogen Ion + Glycerone phosphate + NADPH => NADP + Glycerol 3-phosphate
2. (2E)-Hexadecenoyl-CoA + Glycerol 3-phosphate => Coenzyme A + 1-palmitoylglycerol 3-phosphate; enzyme: Glycerol-3-phosphate O-acyltransferase (GPT2, SCT1)
3. Palmityl-CoA + 1-palmitoylglycerol 3-phosphate => Coenzyme A + PA(14:1(9Z)/14:1(11Z)); enzyme: oleoyl-CoA: lysophosphatidate acyltransferase (LOA1, ALE1, TGL4, SLC1, TGL5)
4. Transport: PA(14:1(9Z)/14:1(11Z)) [Endoplasmic Reticulum] => PA(14:1(9Z)/14:1(11Z)) [Mitochondrial Outer Membrane]; transporter: ERMES COMPLEX (MMM1, MDM12, MDM10, MDM34)
5. Transport: PA(14:1(9Z)/14:1(11Z)) [Mitochondrial Outer Membrane] => PA(14:1(9Z)/14:1(11Z)) [Inner Membrane]; transporter: Ups1/Mdm35p heterodimer (UPS1, MDM35)
6. Cytidine triphosphate + Hydrogen Ion + PA(14:1(9Z)/14:1(11Z)) => CDP-DG(14:1(9Z)/14:1(11Z)) + Pyrophosphate; enzyme: Phosphatidate cytidylyltransferase (CDS1, TAM41); EC 2.7.7.41
7. CDP-DG(14:1(9Z)/14:1(11Z)) + Glycerol 3-phosphate => Cytidine monophosphate + PGP(16:0/16:0) + Hydrogen Ion; enzyme: CDP-diacylglycerol--glycerol-3-phosphate 3-phosphatidyltransferase (PGS1); EC 2.7.8.5
8. Water + PGP(16:0/16:0) => PG(16:0/16:0) + Phosphate; enzyme: Phosphatidylglycerophosphatase GEP4, mitochondrial (GEP4); EC 3.1.3.27
9. PG(16:0/16:0) + CDP-DG(16:1(9Z)/26:1(11Z)) => Cytidine monophosphate + Hydrogen Ion + CL(14:1(9Z)/14:1(11Z)/16:1(9Z)/26:1(11Z)); enzyme: Cardiolipin synthase (CMP-forming) (CRD1); EC 2.7.8.41
10. CL(14:1(9Z)/14:1(11Z)/16:1(9Z)/26:1(11Z)) => CL(14:1(9Z)/14:1(11Z)/16:1(9Z)/26:1(11Z)) (the change is not specified)
11. CL(14:1(9Z)/14:1(11Z)/16:1(9Z)/26:1(11Z)) => 1-MLCL(0:0/16:0/16:0/16:0); enzyme: lipase Cldp1 (CENPK1137D_3078)
12. 1-MLCL(0:0/16:0/16:0/16:0) => 2-MLCL(16:0/16:0/16:0/0:0)
13. 2-MLCL(16:0/16:0/16:0/0:0) => 2-MLCL(16:0/16:0/16:0/0:0) (the change is not specified)
14. 2-MLCL(16:0/16:0/16:0/0:0) => CL(14:1(9Z)/14:1(11Z)/16:1(9Z)/26:1(11Z)); enzyme: transacylase Taz1p (CENPK1137D_1833)

Proteins
Glycerol-3-phosphate O-acyltransferase 2 (GPT2, P36148); Glycerol-3-phosphate O-acyltransferase 1 (SCT1, P32784); acyl-CoA:lyso-phospholipid acyltransferase (ALE1, Q08548); Probable 1-acyl-sn-glycerol-3-phosphate acyltransferase (SLC1, P33333); Lipase 4 (TGL4, P36165); Lysophosphatidic acid:oleoyl-CoA acyltransferase 1 (LOA1, Q06508); Lipase 5 (TGL5, Q12043); CDP-diacylglycerol--glycerol-3-phosphate 3-phosphatidyltransferase (PGS1, P25578); Phosphatidate cytidylyltransferase, mitochondrial (TAM41, P53230); Phosphatidylglycerophosphatase GEP4, mitochondrial (GEP4, P38812); Protein UPS1, mitochondrial (UPS1, Q05776); Mitochondrial distribution and morphology protein 34 (MDM34, P53083); Phosphatidate cytidylyltransferase (CDS1, P38221); Mitochondrial distribution and morphology protein 35 (MDM35, O60200); Maintenance of mitochondrial morphology protein 1 (MMM1, P41800); Mitochondrial distribution and morphology protein 10 (MDM10, P18409); Mitochondrial distribution and morphology protein 12 (MDM12, Q92328); Cardiolipin synthase (CMP-forming) (CRD1, Q07560); lipase Cldp1 (CENPK1137D_3078, N1P9W4); transacylase Taz1p (CENPK1137D_1833, N1NWI7)

Metabolites
(2E)-Hexadecenoyl-CoA; 1-MLCL(0:0/16:0/16:0/16:0); 1-palmitoylglycerol 3-phosphate; 2-MLCL(16:0/16:0/16:0/0:0); CDP-DG(14:1(9Z)/14:1(11Z)); CDP-DG(16:1(9Z)/26:1(11Z)); CL(14:1(9Z)/14:1(11Z)/16:1(9Z)/26:1(11Z)); Coenzyme A; Cytidine monophosphate; Cytidine triphosphate; Glycerol 3-phosphate; Glycerone phosphate; Hydrogen Ion; NADP; NADPH; PA(14:1(9Z)/14:1(11Z)); PG(16:0/16:0); PGP(16:0/16:0); Palmityl-CoA; Phosphate; Pyrophosphate; Water

Description
The biosynthesis of cardiolipin (CL) begins in the endoplasmic reticulum. Glycerone phosphate interacts with an NADPH resulting in the release of NADP and glycerol 3-phosphate. Glycerol 3-phosphate reacts with glycerol-3-phosphate O-acyltransferase resulting in the release of 1-acyl-sn-glycerol 3-phosphate (lysophosphatidic acid or LysoPA). The resulting compound reacts with an acyl-CoA via lysophosphatidate acyltransferase, resulting in the release of a phosphatidic acid (PA or 1,2-diacyl-sn-glycerol 3-phosphate). Phosphatidic acid is transported to the mitochondrial outer membrane. Once in, it gets transported into the mitochondrial inner membrane. The phosphatidic acid reacts with cytidine triphosphate through a phosphatidate cytidyltransferase resulting in the release of a CDP-diacylglycerol (CDP-DG). The resulting compound reacts with a glycerol 3-phosphate through a CDP-diacylglycerol-glycerol-3-phosphate 3-phosphatidyltransferase resulting in the release of cytidine monophosphate and phosphatidylglycerophosphate (PGP). PGP reacts with phosphatidylglycerophosphatase GEP4 resulting in the release of phosphatidylglycerol (PG). PG reacts with a CDP-DG through a cardiolipin synthase resulting in the release of CL and cytidine monophosphate. Cardiolipin remodelling begins with the removal of an acyl chain to form 1-monolysocardiolipin (1-MLCL) via the lipase Cld1p. This is followed by the enzyme Taz1p transferring an acyl chain from a phospholipid (e.g. phosphatidylcholine) to reform cardiolipin.

References
PMID 8196651, PMID 7961476, PMID 15210723, PMID 7476212, PMID 8789261, PMID 9169874, PMID 11544256, PMID 8196765, PMID 24374639, PMID 7608137, PMID 1332308, PMID 8972579, PMID 8203164

Pathway: Cardiolipin Biosynthesis CL(14:1(9Z)/14:1(11Z)/16:1(9Z)/26:1(11Z)) (SMP0009601, PW010459)